1206458.0 (lanl/friendlyNets): Terpenoid backbone biosynthesis
Organism: Novosphingobium sp. MBES04
11 reactions and 5 genes.
The model file names no subsystems; reactions are grouped by the subsystem or pathway that their identifiers have in BiGG, VMH, KEGG or MetaCyc, so a group may be only a fragment of its pathway.

1. 1-Deoxy-D-xylulose-5-phosphate isomeroreductase (rxn03958_c0), EC 1.1.1.267
   2-C-methyl-D-erythritol4-phosphate + NADP <-> NADPH + H+ + 1-deoxy-D-xylulose5-phosphate  (cytosol)
   Genes: GAM07110.1

2. CTP: 2-C-Methyl-D-erythritol 4-phosphate cytidylyltransferase (rxn03907_c0), EC 2.7.7.60
   CTP + 2-C-methyl-D-erythritol4-phosphate -> PPi + 4--cytidine5-diphospho-2-C-methyl-D-erythritol  (cytosol)
   Genes: GAM06671.1

3. ATP:4-(Cytidine 5'-diphospho)-2-C-methyl-D-erythritol 2-phosphotransferase (rxn03908_c0), EC 2.7.1.148
   4--cytidine5-diphospho-2-C-methyl-D-erythritol + ATP -> ADP + H+ + 2-phospho-4--cytidine5-diphospho-2-C-methyl-D-erythritol  (cytosol)
   Genes: GAM07241.1

4. 2-Phospho-4-(cytidine 5'-diphospho)-2-C-methyl-D-erythritol CMP-lyase (cyclizing) (rxn03910_c0), EC 4.6.1.12
   2-phospho-4--cytidine5-diphospho-2-C-methyl-D-erythritol <-> 2-C-methyl-D-erythritol2-4-cyclodiphosphate + CMP  (cytosol)
   Genes: GAM06671.1

5. (E)-4-hydroxy-3-methylbut-2-en-1-yl-diphosphate:oxidized ferredoxinoxidoreductase (hydrating) (rxn14070_c0), EC 1.17.7.1
   2 H+ + 2-C-methyl-D-erythritol2-4-cyclodiphosphate + 2 Reducedferredoxin -> H2O + 1-Hydroxy-2-methyl-2-butenyl 4-diphosphate + 2 Oxidizedferredoxin  (cytosol)

6. 1-hydroxy-2-methyl-2-(E)-butenyl 4-diphosphate reductase (dmpp) (rxn08352_c0), EC 1.17.1.2
   1-Hydroxy-2-methyl-2-butenyl 4-diphosphate + NADH + H+ -> DMAPP + H2O + NAD  (cytosol)
   Genes: GAM05809.1

7. Dimethylallyl-diphosphate:isopentenyl-diphosphate (rxn01213_c0), EC 2.5.1.1
   Isopentenyldiphosphate + DMAPP -> PPi + H+ + Geranyldiphosphate  (cytosol)

8. Geranyl-diphosphate:isopentenyl-diphosphate geranyltrans-transferase (rxn01466_c0), EC 2.5.1.10
   Geranyldiphosphate + Isopentenyldiphosphate -> PPi + H+ + Farnesyldiphosphate  (cytosol)
   Genes: GAM06957.1

9. (2E,6E)-farnesyl-diphosphate:isopentenyl-diphosphate farnesyltranstransferase (adding 4 isopentenyl units) (rxn16108_c0), EC 2.5.1.30
   4 Isopentenyldiphosphate + Farnesyldiphosphate -> 4 PPi + 4 H+ + all-trans-Heptaprenyl diphosphate  (cytosol)

10. isopentenyl-diphosphate:NAD(P)+ oxidoreductase (rxn04113_c0), EC 1.17.1.2
   NADPH + H+ + 1-Hydroxy-2-methyl-2-butenyl 4-diphosphate -> H2O + NADP + Isopentenyldiphosphate  (cytosol)
   Genes: GAM05809.1

11. (2E,6E)-farnesyl-diphosphate:isopentenyl-diphosphate cistransferase (adding 8 isopentenyl units) (rxn04308_c0), EC 2.5.1.31
   7 Isopentenyldiphosphate + trans,trans,cis-Geranylgeranyl diphosphate -> 7 PPi + 7 H+ + Bactoprenyl diphosphate  (cytosol)

Genes: GAM07110.1, GAM06671.1, GAM07241.1, GAM05809.1, GAM06957.1